Alternate Carbon and Nitrogen source, Amines and Polyamines Metabolism in an organism or community that the file does not name
Subsystem of SRR9222086.asm1 (Gibbons-Lab/2021_microbiome_course_data), a genome-scale metabolic model of an organism or community that the file does not name. It holds 13 reactions and 4 genes.
The model file names no subsystems; reactions are grouped by the subsystem or pathway that their identifiers have in BiGG, VMH, KEGG or MetaCyc, so a group may be only a fragment of its pathway.

1. Betaine-aldehyde dehydrogenase (BETALDHy), EC 1.2.1.8
   Betaine aldehyde + H2O + NADP+ -> Glycine betaine + 2 H+ + NADPH  (cytosol)

2. Glycine betaine demethylase (GBDM)
   Glycine betaine + H2O + O2 -> N,N-Dimethylglycine + Formaldehyde + Hydrogen peroxide  (cytosol)
   Genes: k141_83_17

3. Dimethylglycine dehydrogenase (DMGDH2)
   N,N-Dimethylglycine + H2O + NAD+ <-> Formaldehyde + H+ + NADH + Sarcosine  (cytosol)

4. Sarcosine oxidase  tetrahydrofolate dependent (SARCOX2)
   O2 + Sarcosine + 5,6,7,8-Tetrahydrofolate -> Glycine + Hydrogen peroxide + 5,10-Methylenetetrahydrofolate  (cytosol)
   Genes: k141_157_19

5. CHOLINE-SULFATASE-RXN (CHOLSH), EC 3.1.6.6
   Choline sulfate + H2O -> Choline + H+ + Sulfate  (cytosol)

6. Carnitine 3 dehydrogenase (CRNDH)
   L-Carnitine + NAD+ -> 3 dehydrocarnitine + H+ + NADH  (cytosol)

7. 3 oxoacid CoA transferase  Succinyl CoA dehydrocarnitine (OCOAT4)
   3 dehydrocarnitine + Succinyl-CoA -> 3 dehydrocarnitine coenzyme A + Succinate  (cytosol)

8. Glycine betaine CoA C acetyltransferase (GLYBACT1r)
   CoA + 3 dehydrocarnitine coenzyme A <-> Acetyl-CoA + Glycine betaine coenzyme A  (cytosol)

9. Glycine betaine CoA thioesterase (GLYBCOAT)
   Glycine betaine coenzyme A + H2O -> CoA + Glycine betaine + H+  (cytosol)

10. Gamma glutamyl delta amino valeric acid hydrolase (GG15DAPAH)
   Gamma glutamyl gamma delta Aminovalerate acid + H2O -> 5-Aminopentanoate + L-Glutamate  (cytosol)

11. Gamma glutamyl cadaverine synthase (GG15DAPS)
   1,5-Diaminopentane + ATP + L-Glutamate -> ADP + Gamma glutamyl cadaverine synthase + H+ + Phosphate  (cytosol)
   Genes: k141_72_18

12. Gamma glutamyl cadaverine oxidase (GG15DAPO)
   Gamma glutamyl cadaverine synthase + H2O + O2 -> Gamma glutamyl delta Aminopentanal + Hydrogen peroxide + Ammonium  (cytosol)
   Genes: k141_160_14

13. Gamma glutamyl delta aminovalerate dehydrogenase (GG15DAPDxr)
   Gamma glutamyl delta Aminopentanal + H2O + NAD+ <-> Gamma glutamyl gamma delta Aminovalerate acid + 2 H+ + NADH  (cytosol)